One subsystem of . (ModelSEED/MicrobiomeNotebooks), a genome-scale metabolic model of Lachnospira eligens ATCC 27750: 4 reactions.
The model file names no subsystems; reactions are grouped by the subsystem or pathway that their identifiers have in BiGG, VMH, KEGG or MetaCyc, so a group may be only a fragment of its pathway.

- (2S)-2,3-bis{[(3R,7R,11R)-3,7,11,15-tetramethylhexadecyl]oxy}propyl phosphate + CTP => 5'-O-[({[(2S)-2,3-bis{[(3R,7R,11R)-3,7,11,15-tetramethylhexadecyl]oxy}propoxy]phosphinato}oxy)phosphinato]cytidine + PPi in the cytosol. rxn44084_c0 (EC 2.7.7.67), no gene assigned.
- L-Serine + 5'-O-[({[(2S)-2,3-bis{[(3R,7R,11R)-3,7,11,15-tetramethylhexadecyl]oxy}propoxy]phosphinato}oxy)phosphinato]cytidine => CMP + H+ + (2S,8S,13R,17R,21R)-2-azaniumyl-13,17,21,25-tetramethyl-5-oxido-8-{[(3R,7R,11R)-3,7,11,15-tetramethylhexadecyl]oxy}-4,6,10-trioxa-5-phosphahexacosan-1-oate 5-oxide in the cytosol. rxn41413_c0 (EC 2.7.8.38), no gene assigned.
- H+ + (2S,8S,13R,17R,21R)-2-azaniumyl-13,17,21,25-tetramethyl-5-oxido-8-{[(3R,7R,11R)-3,7,11,15-tetramethylhexadecyl]oxy}-4,6,10-trioxa-5-phosphahexacosan-1-oate 5-oxide => CO2 + 2,3-O-phytanyl-sn-glycero-1-phosphoethanolamine in the cytosol. rxn45998_c0, no gene assigned.
- H+ + (2S,8S,12E,16E,20E)-2-azaniumyl-13,17,21,25-tetramethyl-5-oxido-8-{[(2E,6E,10E)-3,7,11,15-tetramethylhexadeca-2,6,10,14-tetraen-1-yl]oxy}-4,6,10-trioxa-5-phosphahexacosa-12,16,20,24-tetraen-1-oate 5-oxide => CO2 + 2,3-bis-O-geranylgeranyl-sn-glycero-1-phosphoethanolamine in the cytosol. archaetidylserine decarboxylase, no gene assigned.

Subsystem: archaetidylserine and archaetidylethanolamine biosynthesis